Organism: Escherichia coli O157:H7 str. EC4115
Category: Metabolite Pathway / Metabolic
Propagated by homology from SMP0000854

## Description
Beta-D-glucuronosides, D-glucuronate and D-fructuronate can be used as a source of carbon for E.coli. They are imported into E.coli's periplasmic space by membrane-associated protein (UidC/gusC), and are further imported into cytoplasm by hydrogen symporter. Beta-glucuronides undergoes hydrolysis by beta-D-glucuronidase to form D-glucuronate. D-glucuronate is isomerized by D-glucuronate isomerase to form D-fructuronate. D-fructuronate is further reduced to D-mannonate by D-mannonate oxidoreductase. D-mannonate dehydratase dehydrated to yield 2-dehydro-3-deoxy-D-gluconate. At this point, a common enzyme, 2-keto-3-deoxygluconokinase, phosphorylates 2-dehydro-3-deoxy-D-gluconate to yield 2-dehydro-3-deoxy-D-gluconate-6-phosphate. This product is then process by KHG/KDPG aldolase which in turn produces D-Glyceraldehyde 3-phosphate and Pyruvic Acid which then go into their respective sub pathways: glycolysis and pyruvate dehydrogenase. The pathway can also start from 3 other points: a hydrogen ion symporter (gluconate/fructuronate transporter GntP) of D-fructuronate, a hydrogen ion symporter (Hexuronate transporter) of aldehydo-D-galacturonate that spontaneously turns into D-tagaturonate. This compound can also be obtained by the reaction of aldehydo-L-galactonate with a NAD dependent l-galactonate oxidoreductase resulting in the release of NADH, hydrogen ion. Tagaturonate then undergoes an NADH-dependent reduction to D-altronate through an altronate oxidoreductase. D-altronate undergoes dehydration to yield 2-dehydro-3-deoxy-D-gluconate, the third and last point where the reaction can start from a hydrogen symporter of a 2-dehydro-3-deoy-D-gluconate.

Pathway: Hexuronide and Hexuronate Degradation (SMP0426815)